# Metabolic pathways - Solanum stenotomum (part 13 of 14)
KEGG pathway sstn01100
Organism: Solanum stenotomum (Eukaryotes > Plants > Eudicots > Nightshade family)
Derived from the reference map by orthology, which does not show that the pathway is active here.

[Further reactions]
* ADP-ribose <=> D-Ribose 5-phosphate. ADP-ribose + H2O <=> AMP + D-Ribose 5-phosphate (R01054, EC 3.6.1.13, 3.6.1.53). Catalysed by manganese-dependent ADP-ribose/CDP-alcohol diphosphatase: 125860041; ADP-ribose/FAD diphosphatase: 125859727.
* L-Asparagine <=> 3-Cyano-L-alanine. L-Asparagine <=> 3-Cyano-L-alanine + H2O (R01267, EC 3.5.5.4, 4.2.1.65). Catalysed by beta-cyano-L-alanine hydratase/nitrilase: 125844989.
* Nicotinamide-beta-riboside <=> Nicotinamide. Nicotinamide-beta-riboside + H2O <=> Nicotinamide + D-Ribose (R01273, EC 3.2.2.3). Catalysed by uridine nucleosidase: 125862707, 125865325, 125870548.
* 2-Oxosuccinamate <=> Oxaloacetate. 2-Oxosuccinamate + H2O <=> Oxaloacetate + Ammonia (R00348, EC 3.5.1.3). Catalysed by omega-amidase: 125841955, 125873056, 125876190.
* Acyl-[acyl-carrier protein] <=> trans-2,3-Dehydroacyl-[acyl-carrier protein]. Acyl-[acyl-carrier protein] + NADP+ <=> trans-2,3-Dehydroacyl-[acyl-carrier protein] + NADPH + H+ (R01404, EC 1.3.1.10, 1.3.1.-). Catalysed by enoyl-[acyl-carrier protein] reductase I: 125865498, 125872811; mitochondrial enoyl-[acyl-carrier protein] reductase / trans-2-enoyl-CoA reductase: 125844435, 125845084, 125849945, 125849947, 125850848.
* 1,4-beta-D-Xylan <=> D-Xylose. D-Xylose + 1,4-beta-D-Xylan <=> 1,4-beta-D-Xylan + H2O (R01433, EC 3.2.1.37). Catalysed by xylan 1,4-beta-xylosidase: 125861161, 125864896.
* D-Xylose <=> D-Xylulose (R01432, EC 5.3.1.5). Catalysed by xylose isomerase: 125877818.
* alpha-D-Xylose 1-phosphate <=> UDP-D-xylose. UTP + alpha-D-Xylose 1-phosphate <=> Diphosphate + UDP-D-xylose (R01471, EC 2.7.7.64). Catalysed by UDP-sugar pyrophosphorylase: 125849909.
* Deoxycytidine <=> dCMP. dCMP + H2O <=> Deoxycytidine + Orthophosphate (R01664, EC 3.1.3.5, 3.1.3.89). Catalysed by 5'/3'-nucleotidase: 125859666, 125871428, 125873172, 125874431, 125874433; 5'-deoxynucleotidase: 125869124, 125876060.
* Butanoic acid <=> Butanoyl-CoA. ATP + Butanoic acid + CoA <=> AMP + Diphosphate + Butanoyl-CoA (R01176, EC 6.2.1.2). Catalysed by acetate/butyrate---CoA ligase: 125863218, 125870802.
* Pyridoxal <=> Pyridoxine. Pyridoxine + NADP+ <=> Pyridoxal + NADPH + H+ (R01708, EC 1.1.1.65). Catalysed by pyridoxine 4-dehydrogenase: 125859524.
* Pyridoxal <=> Pyridoxamine. Pyridoxamine + H2O + Oxygen <=> Pyridoxal + Ammonia + Hydrogen peroxide (R01710, EC 1.4.3.5). Catalysed by pyridoxamine 5'-phosphate oxidase: 125868144.
* Pyridoxal <=> Pyridoxine. Pyridoxine + Oxygen <=> Pyridoxal + Hydrogen peroxide (R01711, EC 1.4.3.5). Catalysed by pyridoxamine 5'-phosphate oxidase: 125868144.
* (R)-S-Lactoylglutathione <=> (R)-Lactate. (R)-S-Lactoylglutathione + H2O <=> Glutathione + (R)-Lactate (R01736, EC 3.1.2.6). Catalysed by hydroxyacylglutathione hydrolase: 125873072, 125873319.
* ADP-ribose <=> alpha-D-Ribose 1-phosphate. ADP-ribose + H2O <=> alpha-D-Ribose 1-phosphate + AMP (R01885, EC 3.6.1.21). Catalysed by ADP-sugar diphosphatase: 125878223.
* D-Glucosamine <=> D-Glucosamine 6-phosphate. ATP + D-Glucosamine <=> ADP + D-Glucosamine 6-phosphate (R01961, EC 2.7.1.1). Catalysed by hexokinase: 125845168, 125846356, 125855434, 125859336, 125861759, 125874793.
* (S)-Limonene <=> Geranyl diphosphate. Geranyl diphosphate <=> (S)-Limonene + Diphosphate (R02013, EC 4.2.3.16). Catalysed by (-)-camphene/tricyclene/(4S)-limonene/myrcene synthase: 125861389, 125861571.
* Imidazole-4-acetaldehyde <=> Imidazole-4-acetate. Imidazole-4-acetaldehyde + NAD+ + H2O <=> Imidazole-4-acetate + NADH + H+ (R04065, EC 1.2.1.3). Catalysed by aldehyde dehydrogenase (NAD+): 125841532, 125849554, 125849557, 125860154, 125860893, 125862446, 125873135, 125874180; aldehyde dehydrogenase family 7 member A1: 125857478.
* 5alpha-Pregnane-3,20-dione <=> Progesterone. 5alpha-Pregnane-3,20-dione + NADP+ <=> Progesterone + NADPH + H+ (R02208, EC 1.3.1.22). Catalysed by 3-oxo-5-alpha-steroid 4-dehydrogenase 3 / polyprenol reductase: 125871471.
* Arachidonate <=> Phosphatidylcholine. Phosphatidylcholine + H2O <=> 1-Acyl-sn-glycero-3-phosphocholine + Arachidonate (R01317, EC 3.1.1.4). Catalysed by secretory phospholipase A2: 125877854; TAG lipase / steryl ester hydrolase / phospholipase A2 / LPA acyltransferase: 125864665, 125866119.
* Nicotinamide-beta-riboside <=> Nicotinamide D-ribonucleotide. Nicotinamide D-ribonucleotide + H2O <=> Nicotinamide-beta-riboside + Orthophosphate (R02323, EC 3.1.3.5, 3.1.3.-). Catalysed by 5'/3'-nucleotidase: 125859666, 125871428, 125873172, 125874431, 125874433; pyrimidine and pyridine-specific 5'-nucleotidase: 125865924.
* Nicotinamide D-ribonucleotide <=> NAD+. NAD+ + H2O <=> AMP + Nicotinamide D-ribonucleotide (R00103, EC 3.6.1.22, 3.6.1.9). Catalysed by ectonucleotide pyrophosphatase/phosphodiesterase family member 1/3: 125876683; NAD+ diphosphatase: 125873167.
* Nicotinamide D-ribonucleotide <=> NAD+. ATP + Nicotinamide D-ribonucleotide <=> Diphosphate + NAD+ (R00137, EC 2.7.7.1, 2.7.7.18). Catalysed by nicotinamide mononucleotide adenylyltransferase: 125876183.
* Deoxycytidine <=> Deoxyuridine. Deoxycytidine + H2O <=> Deoxyuridine + Ammonia (R02485, EC 3.5.4.5). Catalysed by cytidine deaminase: 125877778.
* Deoxyuridine <=> dUMP. ATP + Deoxyuridine <=> ADP + dUMP (R02099, EC 2.7.1.21). Catalysed by thymidine kinase: 125844070, 125845237, 125862140.
* Deoxyuridine <=> dUMP. dUMP + H2O <=> Deoxyuridine + Orthophosphate (R02102, EC 3.1.3.5, 3.1.3.89). Catalysed by 5'/3'-nucleotidase: 125859666, 125871428, 125873172, 125874431, 125874433; 5'-deoxynucleotidase: 125869124, 125876060.
* Cinnamaldehyde <=> Cinnamoyl-CoA. Cinnamaldehyde + CoA + NADP+ <=> Cinnamoyl-CoA + NADPH + H+ (R02506, EC 1.2.1.44). Catalysed by cinnamoyl-CoA reductase: 125849754, 125849755, 125849757, 125849758, 125850024, 125860017.
* Cinnamoyl-CoA <=> trans-Cinnamate. ATP + trans-Cinnamate + CoA <=> AMP + Diphosphate + Cinnamoyl-CoA (R02255, EC 6.2.1.12). Catalysed by 4-coumarate--CoA ligase: 125842488, 125844285, 125846484, 125857991, 125858398, 125859673, 125860422, 125862293, 125872307, 125877866.
* (R)-S-Lactoylglutathione <=> Methylglyoxal. (R)-S-Lactoylglutathione <=> Glutathione + Methylglyoxal (R02530, EC 4.4.1.5). Catalysed by lactoylglutathione lyase: 125843337, 125844983, 125848426, 125862094.
* Prostaglandin F2alpha <=> Prostaglandin E2. Prostaglandin F2alpha + NADP+ <=> Prostaglandin E2 + NADPH + H+ (R02581, EC 1.1.1.184, 1.1.1.189). Catalysed by carbonyl reductase 1: 125859828, 125859839, 125862321, 125872317.
* Prostaglandin E2 <=> Prostaglandin H2. Prostaglandin H2 <=> Prostaglandin E2 (R02265, EC 5.3.99.3). Catalysed by microsomal prostaglandin-E synthase 2: 125854394.
* N-Trimethyl-2-aminoethylphosphonate <=> CMP-N-trimethyl-2-aminoethylphosphonate. CTP + N-Trimethyl-2-aminoethylphosphonate <=> Diphosphate + CMP-N-trimethyl-2-aminoethylphosphonate (R02590, EC 2.7.7.15). Catalysed by choline-phosphate cytidylyltransferase: 125846460, 125862161.
* beta-D-Fructose 2,6-bisphosphate <=> beta-D-Fructose 6-phosphate. beta-D-Fructose 2,6-bisphosphate + H2O <=> beta-D-Fructose 6-phosphate + Orthophosphate (R02731, EC 3.1.3.46). Catalysed by 6-phosphofructo-2-kinase / fructose-2,6-biphosphatase 3: 125872479.
* beta-D-Fructose 6-phosphate <=> alpha-D-Glucose 6-phosphate. alpha-D-Glucose 6-phosphate <=> beta-D-Fructose 6-phosphate (R02740, EC 5.3.1.9). Catalysed by glucose-6-phosphate isomerase: 125854520, 125866820.
* 2-Deoxy-D-ribose 5-phosphate <=> Deoxyribose. 2-Deoxy-D-ribose 5-phosphate + ADP <=> Deoxyribose + ATP (R02750, EC 2.7.1.15). Catalysed by ribokinase: 125876849.
* 3-Oxoacyl-[acyl-carrier protein] <=> (3R)-3-Hydroxyacyl-[acyl-carrier protein]. (3R)-3-Hydroxyacyl-[acyl-carrier protein] + NADP+ <=> 3-Oxoacyl-[acyl-carrier protein] + NADPH + H+ (R02767, EC 1.1.1.100). Catalysed by 3-oxoacyl-[acyl-carrier protein] reductase: 125842170, 125867388, 125873058, 125874574, 125874575.
* (3R)-3-Hydroxyacyl-[acyl-carrier protein] <=> trans-2,3-Dehydroacyl-[acyl-carrier protein]. (3R)-3-Hydroxyacyl-[acyl-carrier protein] <=> trans-2,3-Dehydroacyl-[acyl-carrier protein] + H2O (R10208, EC 4.2.1.59). Catalysed by 3-hydroxyacyl-[acyl-carrier-protein] dehydratase: 125853306.
* UDPMurNAc(oyl-L-Ala-D-gamma-Glu-L-Lys-D-Ala-D-Ala) <=> MurAc(oyl-L-Ala-D-gamma-Glu-L-Lys-D-Ala-D-Ala)-diphospho-undecaprenol. UDPMurNAc(oyl-L-Ala-D-gamma-Glu-L-Lys-D-Ala-D-Ala) + di-trans,poly-cis-Undecaprenyl phosphate <=> UMP + MurAc(oyl-L-Ala-D-gamma-Glu-L-Lys-D-Ala-D-Ala)-diphospho-undecaprenol (R05629, EC 2.7.8.13). Catalysed by phospho-N-acetylmuramoyl-pentapeptide-transferase: 125848835.
* MurAc(oyl-L-Ala-D-gamma-Glu-L-Lys-D-Ala-D-Ala)-diphospho-undecaprenol <=> Undecaprenyl-diphospho-N-acetylmuramoyl-(N-acetylglucosamine)-L-alanyl-gamma-D-glutamyl-L-lysyl-D-alanyl-D-alanine. MurAc(oyl-L-Ala-D-gamma-Glu-L-Lys-D-Ala-D-Ala)-diphospho-undecaprenol + UDP-N-acetyl-alpha-D-glucosamine <=> Undecaprenyl-diphospho-N-acetylmuramoyl-(N-acetylglucosamine)-L-alanyl-gamma-D-glutamyl-L-lysyl-D-alanyl-D-alanine + UDP (R05662, EC 2.4.1.227). Catalysed by UDP-N-acetylglucosamine--N-acetylmuramyl-(pentapeptide) pyrophosphoryl-undecaprenol N-acetylglucosamine transferase: 125860561.
* XTP <=> Xanthosine 5'-phosphate. XTP + H2O <=> Xanthosine 5'-phosphate + Diphosphate (R02720, EC 3.6.1.66). Catalysed by XTP/dITP diphosphohydrolase: 125870910.
* Tropine <=> Tropinone. Tropine + NADP+ <=> Tropinone + NADPH + H+ (R02832, EC 1.1.1.206). Catalysed by tropinone reductase I: 125850477, 125850478, 125850512, 125850514, 125850729, 125855240, 125859467, 125859468, 125864940, 125864943, 125872752, 125874316, 125874317, 125874318, 125874319.
* Pantetheine <=> Pantetheine 4'-phosphate. ATP + Pantetheine <=> ADP + Pantetheine 4'-phosphate (R02971, EC 2.7.1.33). Catalysed by type II pantothenate kinase: 125867953.
* Leukotriene B4 <=> Leukotriene A4. Leukotriene A4 + H2O <=> Leukotriene B4 (R03057, EC 3.3.2.6). Catalysed by leukotriene-A4 hydrolase: 125855562.
* 3-Mercaptolactate <=> Mercaptopyruvate. 3-Mercaptolactate + NAD+ <=> Mercaptopyruvate + NADH + H+ (R03104, EC 1.1.1.27). Catalysed by L-lactate dehydrogenase: 125841474, 125842639.
* Kaempferol <=> Dihydrokaempferol. Dihydrokaempferol + 2-Oxoglutarate + Oxygen <=> Kaempferol + Succinate + CO2 + H2O (R03126, EC 1.14.20.6). Catalysed by flavonol synthase: 125844784.
* 4-Trimethylammoniobutanal <=> 4-Trimethylammoniobutanoate. 4-Trimethylammoniobutanal + NAD+ + H2O <=> 4-Trimethylammoniobutanoate + NADH + H+ (R03283, EC 1.2.1.3). Catalysed by aldehyde dehydrogenase (NAD+): 125841532, 125849554, 125849557, 125860154, 125860893, 125862446, 125873135, 125874180; aldehyde dehydrogenase family 7 member A1: 125857478.
* 1D-myo-Inositol 3,4,5,6-tetrakisphosphate <=> 1D-myo-Inositol 1,3,4,5,6-pentakisphosphate. ATP + 1D-myo-Inositol 3,4,5,6-tetrakisphosphate <=> ADP + 1D-myo-Inositol 1,3,4,5,6-pentakisphosphate (R03479, EC 2.7.1.134). Catalysed by inositol-1,3,4-trisphosphate 5/6-kinase / inositol-tetrakisphosphate 1-kinase: 125842526, 125857036, 125858470, 125859747, 125861713, 125875131, 125878383.
* 2-Hydroxyglutarate <=> 2-Oxoglutarate. 2-Hydroxyglutarate + FAD <=> 2-Oxoglutarate + FADH2 (R03534, EC 1.1.99.2). Catalysed by 2-hydroxyglutarate dehydrogenase: 125865662.
* 3'-AMP <=> Adenosine. 3'-AMP + H2O <=> Adenosine + Orthophosphate (R01562, EC 3.1.3.6). Catalysed by 5'/3'-nucleotidase: 125859666, 125871428, 125873172, 125874431, 125874433.
* 3'-UMP <=> Uridine. 3'-UMP + H2O <=> Uridine + Orthophosphate (R01877, EC 3.1.3.6). Catalysed by 5'/3'-nucleotidase: 125859666, 125871428, 125873172, 125874431, 125874433.
* Cyanate <=> Carbamate. Cyanate + H+ + HCO3- <=> CO2 + Carbamate (R03546, EC 4.2.1.104). Catalysed by cyanate lyase: 125871719.
* Carbamate <=> Carbamoyl phosphate. ATP + Carbamate <=> ADP + Carbamoyl phosphate (R01395, EC 6.3.5.5). Catalysed by carbamoyl-phosphate synthase large subunit: 125875274; carbamoyl-phosphate synthase small subunit: 125859395, 125861671.
* L-Selenocysteine <=> L-Alanine + Hydrogen selenide. L-Selenocysteine + Reduced acceptor <=> Hydrogen selenide + L-Alanine + Acceptor (R03599, EC 4.4.1.16). Catalysed by cysteine desulfurase / selenocysteine lyase: 125867331.
* (9Z,11E)-(13S)-13-Hydroperoxyoctadeca-9,11-dienoic acid <=> Linoleate. Linoleate + Oxygen <=> (9Z,11E)-(13S)-13-Hydroperoxyoctadeca-9,11-dienoic acid (R03626, EC 1.13.11.12). Catalysed by lipoxygenase: 125857468, 125866833, 125868970, 125869252, 125871936, 125872713, 125872719.
* Linoleate <=> Phosphatidylcholine. Phosphatidylcholine + H2O <=> 1-Acyl-sn-glycero-3-phosphocholine + Linoleate (R07064, EC 3.1.1.4). Catalysed by secretory phospholipase A2: 125877854; TAG lipase / steryl ester hydrolase / phospholipase A2 / LPA acyltransferase: 125864665, 125866119.
* Glutaminyl-tRNA <=> L-Glutamine. ATP + L-Glutamine + tRNA(Gln) <=> AMP + Diphosphate + Glutaminyl-tRNA (R03652, EC 6.1.1.18). Catalysed by glutaminyl-tRNA synthetase: 125867096.
* Aminoacetone <=> Methylglyoxal. Aminoacetone + H2O + Oxygen <=> Methylglyoxal + Ammonia + Hydrogen peroxide (R02529, EC 1.4.3.21). Catalysed by primary-amine oxidase: 125842563, 125851132, 125851992, 125859734, 125867764, 125872200, 125878432.
* Phylloquinone <=> Phylloquinol. Phylloquinone + NADH + H+ <=> Phylloquinol + NAD+ (R03816, EC 1.6.5.2). Catalysed by NAD(P)H dehydrogenase (quinone): 125848685, 125853750, 125853752, 125860120, 125865703, 125874993.
* Tryparedoxin <=> Tryparedoxin disulfide. 2'-Deoxyribonucleoside diphosphate + Tryparedoxin disulfide + H2O <=> Ribonucleoside diphosphate + Tryparedoxin (R08363, EC 1.17.4.1). Catalysed by ribonucleoside-diphosphate reductase subunit M1: 125855009, 125855430; ribonucleoside-diphosphate reductase subunit M2: 125848587, 125869939.
* Protein lysine <=> Protein N6-methyl-L-lysine. Protein lysine + S-Adenosyl-L-methionine <=> Protein N6-methyl-L-lysine + S-Adenosyl-L-homocysteine (R03875, EC 2.1.1.354, 2.1.1.355, 2.1.1.356, 2.1.1.357, 2.1.1.368, 2.1.1.369, 2.1.1.60). Catalysed by [histone H3]-lysine9 N-trimethyltransferase EHMT: 125848905, 125862067, 125872692; [histone H3]-lysine4/36 N-trimethyltransferase SMYD: 125872812; [histone H3]-lysine27 N-trimethyltransferase EZH2: 125851298; [histone H3]-lysine36 N-dimethyltransferase SETMAR: 125844084; calmodulin-lysine N-methyltransferase: 125860557; [histone H3]-lysine4 N-trimethyltransferase ATXR3: 125876692; [histone H3]-lysine9 N-dimethyltransferase: 125866370, 125870652; [histone H3]-lysine27 N-methyltransferase: 125844389, 125859547.
* Protein N6-methyl-L-lysine <=> Protein N6,N6-dimethyl-L-lysine. S-Adenosyl-L-methionine + Protein N6-methyl-L-lysine <=> S-Adenosyl-L-homocysteine + Protein N6,N6-dimethyl-L-lysine (R04866, EC 2.1.1.354, 2.1.1.355, 2.1.1.356, 2.1.1.357, 2.1.1.368, 2.1.1.60). Catalysed by [histone H3]-lysine9 N-trimethyltransferase EHMT: 125848905, 125862067, 125872692; [histone H3]-lysine4/36 N-trimethyltransferase SMYD: 125872812; [histone H3]-lysine27 N-trimethyltransferase EZH2: 125851298; [histone H3]-lysine36 N-dimethyltransferase SETMAR: 125844084; calmodulin-lysine N-methyltransferase: 125860557; [histone H3]-lysine4 N-trimethyltransferase ATXR3: 125876692; [histone H3]-lysine9 N-dimethyltransferase: 125866370, 125870652.
* Protein N6,N6-dimethyl-L-lysine <=> Protein N6,N6,N6-trimethyl-L-lysine. S-Adenosyl-L-methionine + Protein N6,N6-dimethyl-L-lysine <=> S-Adenosyl-L-homocysteine + Protein N6,N6,N6-trimethyl-L-lysine (R04867, EC 2.1.1.354, 2.1.1.355, 2.1.1.356, 2.1.1.60). Catalysed by [histone H3]-lysine9 N-trimethyltransferase EHMT: 125848905, 125862067, 125872692; [histone H3]-lysine4/36 N-trimethyltransferase SMYD: 125872812; [histone H3]-lysine27 N-trimethyltransferase EZH2: 125851298; calmodulin-lysine N-methyltransferase: 125860557; [histone H3]-lysine4 N-trimethyltransferase ATXR3: 125876692.
* Glutaminyl-tRNA <=> L-Glutamyl-tRNA(Gln). Glutaminyl-tRNA + L-Glutamate + Orthophosphate + ADP <=> L-Glutamyl-tRNA(Gln) + L-Glutamine + ATP + H2O (R03905, EC 6.3.5.7). Catalysed by aspartyl-tRNA(Asn)/glutamyl-tRNA(Gln) amidotransferase subunit A: 125865463; aspartyl-tRNA(Asn)/glutamyl-tRNA(Gln) amidotransferase subunit B: 125851256; aspartyl-tRNA(Asn)/glutamyl-tRNA(Gln) amidotransferase subunit C: 125876181.
* 1,4-beta-D-Xylan <=> UDP-D-xylose. UDP-D-xylose + 1,4-beta-D-Xylan <=> UDP + 1,4-beta-D-Xylan (R03928, EC 2.4.2.24). Catalysed by 1,4-beta-D-xylan synthase: 125871099.
* 3'-CMP <=> Cytidine. 3'-CMP + H2O <=> Cytidine + Orthophosphate (R02370, EC 3.1.3.6). Catalysed by 5'/3'-nucleotidase: 125859666, 125871428, 125873172, 125874431, 125874433.
* 3-Hydroxyisovaleryl-CoA <=> 3-Methylcrotonyl-CoA. 3-Hydroxyisovaleryl-CoA <=> 3-Methylcrotonyl-CoA + H2O (R04137, EC 4.2.1.17). Catalysed by enoyl-CoA hydratase: 125842265.
* Globoside <=> alpha-D-Galactosyl-(1->4)-beta-D-galactosyl-(1->4)-beta-D-glucosyl-(1<->1)-ceramide. alpha-D-Galactosyl-(1->4)-beta-D-galactosyl-(1->4)-beta-D-glucosyl-(1<->1)-ceramide + N-Acetyl-D-galactosamine <=> Globoside + H2O (R04184, EC 3.2.1.52). Catalysed by hexosaminidase: 125844893, 125847591, 125867203.
* alpha-D-Galactosyl-(1->4)-beta-D-galactosyl-(1->4)-beta-D-glucosyl-(1<->1)-ceramide <=> Lactosylceramide. alpha-D-Galactosyl-(1->4)-beta-D-galactosyl-(1->4)-beta-D-glucosyl-(1<->1)-ceramide + H2O <=> D-Galactose + Lactosylceramide (R03618, EC 3.2.1.22). Catalysed by alpha-galactosidase: 125854607, 125859634, 125872101.
* (2S,3S)-3-Hydroxy-2-methylbutanoyl-CoA <=> 2-Methylbut-2-enoyl-CoA. (2S,3S)-3-Hydroxy-2-methylbutanoyl-CoA <=> 2-Methylbut-2-enoyl-CoA + H2O (R04204, EC 4.2.1.17). Catalysed by enoyl-CoA hydratase: 125842265.
* 2-Methylbut-2-enoyl-CoA <=> (S)-2-Methylbutanoyl-CoA. (S)-2-Methylbutanoyl-CoA + Acceptor <=> 2-Methylbut-2-enoyl-CoA + Reduced acceptor (R03172, EC 1.3.8.7). Catalysed by acyl-CoA dehydrogenase: 125853780, 125866989.
* 2-Aminoethylphosphonate <=> CMP-2-aminoethylphosphonate. CTP + 2-Aminoethylphosphonate <=> Diphosphate + CMP-2-aminoethylphosphonate (R04247, EC 2.7.7.14). Catalysed by ethanolamine-phosphate cytidylyltransferase: 125866386, 125867687, 125875991.
* CMP-2-aminoethylphosphonate <=> Diacylglyceryl-2-aminoethylphosphonate. CMP-2-aminoethylphosphonate + 1,2-Diacyl-sn-glycerol <=> CMP + Diacylglyceryl-2-aminoethylphosphonate (R04920, EC 2.7.8.1). Catalysed by ethanolaminephosphotransferase: 125866972.
* O-1-Alk-1-enyl-2-acyl-sn-glycero-3-phosphoethanolamine <=> 1-Alkenyl-2-acylglycerol. O-1-Alk-1-enyl-2-acyl-sn-glycero-3-phosphoethanolamine + H2O <=> 1-Alkenyl-2-acylglycerol + Ethanolamine phosphate (R07381, EC 3.1.4.3). Catalysed by phospholipase C: 125849271, 125857578, 125871253.
* O-1-Alk-1-enyl-2-acyl-sn-glycero-3-phosphoethanolamine <=> 1-Alkenyl-2-acylglycerol. O-1-Alk-1-enyl-2-acyl-sn-glycero-3-phosphoethanolamine + CMP <=> 1-Alkenyl-2-acylglycerol + CDP-ethanolamine (R07384, EC 2.7.8.1). Catalysed by ethanolaminephosphotransferase: 125866972.
* O-1-Alk-1-enyl-2-acyl-sn-glycero-3-phosphoethanolamine <=> 2-Acyl-1-(1-alkenyl)-sn-glycero-3-phosphate. O-1-Alk-1-enyl-2-acyl-sn-glycero-3-phosphoethanolamine + H2O <=> 2-Acyl-1-(1-alkenyl)-sn-glycero-3-phosphate + Ethanolamine (R07385, EC 3.1.4.4). Catalysed by phospholipase D1/2: 125841367, 125842624, 125846666, 125853036, 125853717, 125854369, 125857928, 125860178, 125860380, 125862752, 125864438, 125865061, 125867260, 125874076, 125874253; phospholipase D3/4: 125842520.
* Phosphatidylinositol-3,4,5-trisphosphate <=> 1-Phosphatidyl-D-myo-inositol 4,5-bisphosphate. Phosphatidylinositol-3,4,5-trisphosphate + H2O <=> 1-Phosphatidyl-D-myo-inositol 4,5-bisphosphate + Orthophosphate (R04513, EC 3.1.3.67). Catalysed by phosphatidylinositol-3,4,5-trisphosphate 3-phosphatase and dual-specificity protein phosphatase PTEN: 125848225, 125859555, 125865599.
* D-Galactosyl-N-acetyl-D-galactosaminyl-(N-acetylneuraminyl)-D-galactosyl-D-glucosylceramide <=> N-Acetyl-D-galactosaminyl-(N-acetylneuraminyl)-D-galactosyl-D-glucosylceramide. D-Galactosyl-N-acetyl-D-galactosaminyl-(N-acetylneuraminyl)-D-galactosyl-D-glucosylceramide + H2O <=> N-Acetyl-D-galactosaminyl-(N-acetylneuraminyl)-D-galactosyl-D-glucosylceramide + D-Galactose (R04633, EC 3.2.1.23). Catalysed by beta-galactosidase: 125875187.
* N-Acetyl-D-galactosaminyl-(N-acetylneuraminyl)-D-galactosyl-D-glucosylceramide <=> GM3. N-Acetyl-D-galactosaminyl-(N-acetylneuraminyl)-D-galactosyl-D-glucosylceramide + H2O <=> GM3 + N-Acetyl-D-galactosamine (R04586, EC 3.2.1.52). Catalysed by hexosaminidase: 125844893, 125847591, 125867203.
* 5-Hydroxyindoleacetaldehyde <=> 5-Hydroxyindoleacetate. 5-Hydroxyindoleacetaldehyde + NAD+ + H2O <=> 5-Hydroxyindoleacetate + H+ + NADH (R04903, EC 1.2.1.3). Catalysed by aldehyde dehydrogenase (NAD+): 125841532, 125849554, 125849557, 125860154, 125860893, 125862446, 125873135, 125874180; aldehyde dehydrogenase family 7 member A1: 125857478.
* 5-Hydroxykynurenamine <=> 5-Hydroxykynurenine. 5-Hydroxykynurenamine + CO2 <=> 5-Hydroxykynurenine (R04909, EC 4.1.1.28). Catalysed by aromatic-L-amino-acid/L-tryptophan decarboxylase: 125870159, 125876172, 125876574.
* L-Selenocystathionine <=> Selenohomocysteine. L-Selenocystathionine + H2O <=> Selenohomocysteine + Ammonia + Pyruvate (R04941, EC 4.4.1.13). Catalysed by cysteine-S-conjugate beta-lyase: 125863736, 125864715.
* Selenohomocysteine <=> L-Selenomethionine. Selenohomocysteine + 5-Methyltetrahydropteroyltri-L-glutamate <=> L-Selenomethionine + Tetrahydropteroyltri-L-glutamate (R09365, EC 2.1.1.14). Catalysed by 5-methyltetrahydropteroyltriglutamate--homocysteine methyltransferase: 125866157, 125870241.
* L-Selenomethionine <=> Methaneselenol. L-Selenomethionine + H2O <=> Methaneselenol + Ammonia + 2-Oxobutanoate (R04770, EC 4.4.1.11). Catalysed by methionine-gamma-lyase: 125841281, 125842154.
* L-Selenomethionine <=> Se-Methylselenomethionine. S-Adenosyl-L-methionine + L-Selenomethionine <=> S-Adenosyl-L-homocysteine + Se-Methylselenomethionine (R04772, EC 2.1.1.12). Catalysed by methionine S-methyltransferase: 125863793.
* L-Selenomethionine <=> Selenomethionyl-tRNA(Met). ATP + L-Selenomethionine + tRNA(Met) <=> AMP + Diphosphate + Selenomethionyl-tRNA(Met) (R04773, EC 6.1.1.10). Catalysed by methionyl-tRNA synthetase: 125852450, 125868163, 125877881.
* GA1 <=> GA2. GA1 + H2O <=> GA2 + D-Galactose (R05112, EC 3.2.1.23). Catalysed by beta-galactosidase: 125875187.
* GA2 <=> Lactosylceramide. GA2 + H2O <=> Lactosylceramide + N-Acetyl-D-galactosamine (R03492, EC 3.2.1.52). Catalysed by hexosaminidase: 125844893, 125847591, 125867203.
* Guanosine 3'-phosphate <=> Guanosine. Guanosine 3'-phosphate + H2O <=> Guanosine + Orthophosphate (R02148, EC 3.1.3.6). Catalysed by 5'/3'-nucleotidase: 125859666, 125871428, 125873172, 125874431, 125874433.
* trans-3-Chloroacrylic acid <=> trans-3-Chloroallyl aldehyde. trans-3-Chloroallyl aldehyde + H2O <=> trans-3-Chloroacrylic acid + 2 H+ (R05237, EC 1.2.1.3). Catalysed by aldehyde dehydrogenase (NAD+): 125841532, 125849554, 125849557, 125860154, 125860893, 125862446, 125873135, 125874180.
* trans-3-Chloroallyl aldehyde <=> trans-3-Chloro-2-propene-1-ol. trans-3-Chloro-2-propene-1-ol + NAD+ <=> trans-3-Chloroallyl aldehyde + NADH + H+ (R05233, EC 1.1.1.1). Catalysed by S-(hydroxymethyl)glutathione dehydrogenase / alcohol dehydrogenase: 125845496, 125857011, 125863026, 125867936, 125870164.
* cis-3-Chloroacrylic acid <=> cis-3-Chloroallyl aldehyde. cis-3-Chloroallyl aldehyde + H2O <=> cis-3-Chloroacrylic acid + 2 H+ (R05238, EC 1.2.1.3). Catalysed by aldehyde dehydrogenase (NAD+): 125841532, 125849554, 125849557, 125860154, 125860893, 125862446, 125873135, 125874180.
* cis-3-Chloroallyl aldehyde <=> cis-3-Chloro-2-propene-1-ol. cis-3-Chloro-2-propene-1-ol + NAD+ <=> cis-3-Chloroallyl aldehyde + NADH + H+ (R05234, EC 1.1.1.1). Catalysed by S-(hydroxymethyl)glutathione dehydrogenase / alcohol dehydrogenase: 125845496, 125857011, 125863026, 125867936, 125870164.
* Chloroacetic acid <=> Chloroacetaldehyde. Chloroacetaldehyde + NAD+ + H2O <=> Chloroacetic acid + NADH + H+ (R05286, EC 1.2.1.3). Catalysed by aldehyde dehydrogenase (NAD+): 125841532, 125849554, 125849557, 125860154, 125860893, 125862446, 125873135, 125874180.
* 1-Phosphatidyl-1D-myo-inositol 3,5-bisphosphate <=> 1-Phosphatidyl-1D-myo-inositol 3-phosphate. ATP + 1-Phosphatidyl-1D-myo-inositol 3-phosphate <=> ADP + 1-Phosphatidyl-1D-myo-inositol 3,5-bisphosphate (R05802, EC 2.7.1.150). Catalysed by 1-phosphatidylinositol-3-phosphate 5-kinase: 125843573, 125857174, 125860970, 125861807, 125869397, 125872039, 125877829.
* L-Allothreonine <=> Glycine. L-Allothreonine <=> Glycine + Acetaldehyde (R06171, EC 4.1.2.48). Catalysed by threonine aldolase: 125855327.
* Kaempferol <=> Quercetin. Kaempferol + [Reduced NADPH---hemoprotein reductase] + Oxygen <=> Quercetin + [Oxidized NADPH---hemoprotein reductase] + H2O (R06538, EC 1.14.14.82). Catalysed by flavonoid 3'-monooxygenase: 125857755.
* (-)-Epicatechin <=> Cyanidin. (-)-Epicatechin + 2 NADP+ <=> Cyanidin + 2 NADPH + H+ (R06542, EC 1.3.1.77). Catalysed by anthocyanidin reductase: 125860515.
* Cyanidin <=> Leucocyanidin. Cyanidin + Succinate + CO2 + 2 H2O <=> Leucocyanidin + 2-Oxoglutarate + Oxygen + H+ (R05036, EC 1.14.20.4). Catalysed by anthocyanidin synthase: 125841259.
* Leucocyanidin <=> Taxifolin. Leucocyanidin + NADP+ <=> Taxifolin + NADPH + H+ (R03636, EC 1.1.1.219). Catalysed by bifunctional dihydroflavonol 4-reductase/flavanone 4-reductase: 125846336.
* Leucocyanidin <=> Taxifolin. Leucocyanidin + 2-Oxoglutarate + Oxygen <=> Taxifolin + Succinate + CO2 + H2O (R05723, EC 1.14.20.4). Catalysed by anthocyanidin synthase: 125841259.
* 4-(1-Methyl-2-pyrrolidinyl)-3-oxobutanoate <=> Tropinone (R06733). Catalysed by ecgonone synthase: 125864932, 125865406.
* 1-(1-Alkenyl)-sn-glycero-3-phosphoethanolamine <=> O-1-Alk-1-enyl-2-acyl-sn-glycero-3-phosphoethanolamine. O-1-Alk-1-enyl-2-acyl-sn-glycero-3-phosphoethanolamine + H2O <=> 1-(1-Alkenyl)-sn-glycero-3-phosphoethanolamine + Carboxylate (R07379, EC 3.1.1.4). Catalysed by secretory phospholipase A2: 125877854; TAG lipase / steryl ester hydrolase / phospholipase A2 / LPA acyltransferase: 125864665, 125866119.
* Teasterone <=> Cathasterone. Cathasterone + Oxygen + Reduced acceptor <=> Teasterone + H2O + Acceptor (R07431, EC 1.14.-.-). Catalysed by 3-epi-6-deoxocathasterone 23-monooxygenase: 125849542; 3-epi-6-deoxocathasterone 23-monooxygenase: 125859968.
* Cathasterone <=> 6-Oxocampestanol. 6-Oxocampestanol + Oxygen + NADPH <=> Cathasterone + NADP+ + H2O (R07430, EC 1.14.13.-). Catalysed by steroid 22S-hydroxylase: 125849264.
* Campestanol <=> 6-Deoxocathasterone. Campestanol + Oxygen + [Reduced NADPH---hemoprotein reductase] <=> 6-Deoxocathasterone + [Oxidized NADPH---hemoprotein reductase] + H2O (R07454, EC 1.14.14.178). Catalysed by steroid 22S-hydroxylase: 125849264; steroid 22S-hydroxylase: 125847510, 125847511, 125877193.
* Typhasterol <=> Castasterone. Typhasterol + NADPH + H+ + Oxygen <=> Castasterone + NADP+ + H2O (R07470, EC 1.14.-.-). Catalysed by typhasterol/6-deoxotyphasterol 2alpha-hydroxylase: 125857479.
* Brassinolide <=> Castasterone. Castasterone + [Reduced NADPH---hemoprotein reductase] + Oxygen <=> Brassinolide + [Oxidized NADPH---hemoprotein reductase] + 2 H2O (R07471, EC 1.14.14.180). Catalysed by brassinosteroid 6-oxygenase / brassinolide synthase: 125848344.
* 9-cis-Retinol <=> 9-cis-Retinal. 9-cis-Retinol + NADP+ <=> 9-cis-Retinal + NADPH + H+ (R08383, EC 1.1.1.-). Catalysed by dehydrogenase/reductase SDR family member 4: 125844155, 125861826; retinol dehydrogenase 12: 125871774.
* Tropine <=> Littorine. Tropine + Phenyllactylglucose <=> Littorine + D-Glucose (R08432, EC 2.4.1.400). Catalysed by littorine synthase: 125867908.
